One subsystem of 2016_06_29_EIs (marichards/methanococcus), a genome-scale metabolic model of an organism or community that the file does not name: 11 reactions and 9 genes.

1. 2-Phospho-D-glycerate hydro-lyase, EC 4.2.1.11
   2-Phospho-D-glycerate <-> H2O + Phosphoenolpyruvate  (cytosol)
   Genes: MMP0396

2. ATP:pyruvate O2-phosphotransferase, EC 2.7.1.40
   ATP + Pyruvate <-> ADP + Phosphoenolpyruvate  (cytosol)
   Genes: MMP1605

3. D-Glucose-6-phosphate ketol-isomerase, EC 5.3.1.9
   D-glucose-6-phosphate <-> D-fructose-6-phosphate  (cytosol)
   Genes: MMP1295

4. beta-D-Glucose 6-phosphate ketol-isomerase, EC 5.3.1.9
   beta-D-Glucose 6-phosphate <-> D-fructose-6-phosphate  (cytosol)
   Genes: MMP1295

5. D-Fructose-1,6-bisphosphate 1-phosphohydrolase, EC 3.1.3.11
   H2O + D-fructose-1,6-bisphosphate <-> H+ + Phosphate + D-fructose-6-phosphate  (cytosol)
   Genes: MMP0317

6. D-Fructose-1,6-bisphosphate D-glyceraldehyde-3-phosphate-lyase, EC 4.1.2.13
   D-fructose-1,6-bisphosphate <-> Glycerone-phosphate + Glyceraldehyde3-phosphate  (cytosol)
   Genes: MMP0293

7. D-glyceraldehyde-3-phosphate:ferredoxin oxidoreductase, EC 1.2.7.6
   H2O + Glyceraldehyde3-phosphate + Oxidizedferredoxin -> 3 H+ + 3-Phosphoglycerate + Reducedferredoxin  (cytosol)
   Genes: MMP0945

8. ATP:3-phospho-D-glycerate 1-phosphotransferase, EC 2.7.2.3
   H+ + ATP + 3-Phosphoglycerate <-> ADP + 1,3-Bisphospho-D-glycerate  (cytosol)
   Genes: MMP1532

9. D-Glyceraldehyde-3-phosphate:NADP+ oxidoreductase(phosphorylating), EC 1.2.1.12, 1.2.1.13, 1.2.1.59
   NADPH + 1,3-Bisphospho-D-glycerate -> NADP + Phosphate + Glyceraldehyde3-phosphate  (cytosol)
   Genes: MMP0325

10. ATP:pyruvate,water phosphotransferase, EC 2.7.9.2
   H2O + ATP + Pyruvate -> H+ + Phosphate + Phosphoenolpyruvate + AMP  (cytosol)
   Genes: MMP1094

11. alpha-D-Glucose 6-phosphate ketol-isomerase, EC 5.1.3.15, 5.3.1.9
   D-glucose-6-phosphate <-> beta-D-Glucose 6-phosphate  (cytosol)
   Genes: MMP1295

Genes: MMP0396, MMP1295, MMP0293, MMP0945, MMP0325, MMP1094, MMP0317, MMP1605, MMP1532

Subsystem: Glycolysis and Gluconeogenesis